Cholesterol metabolism in Escherichia coli KTE172
Subsystem of AGORA2 Escherichia coli KTE172, a genome-scale metabolic model of Escherichia coli KTE172, version 2.01. It holds 4 reactions and 3 genes.

1. Dimethylallyltranstransferase (DMATT), EC 2.5.1.1
   Dimethylallyl diphosphate + Isopentenyl diphosphate → Geranyl diphosphate + Diphosphate  (cytosol)
   Genes: unknown gene and G434_RS12395 and G434_RS03885 and unknown gene

2. Geranyltranstransferase (GRTT), EC 2.5.1.10
   Geranyl diphosphate + Isopentenyl diphosphate → Farnesyl diphosphate + Diphosphate  (cytosol)
   Genes: unknown genes and G434_RS12395 and G434_RS03885

3. Farnesyltranstransferase (FRTT), EC 2.5.1.29
   Farnesyl diphosphate + Isopentenyl diphosphate → 2-trans,6-trans,10-trans-geranylgeranyl diphosphate(3-) + Diphosphate  (cytosol)
   Genes: G434_RS12395

4. Farnesyltranstransferase (Trans, Trans, Cis-Geranylgeranyl Diphosphate-Generating) (FT), EC 2.5.1.-
   Farnesyl diphosphate + Isopentenyl diphosphate → Diphosphate + trans,trans,cis-Geranylgeranyl diphosphate  (cytosol)
   Genes: G434_RS05260